Cardiolipin Biosynthesis CL(12:0/14:1(11Z)/18:1(9Z)/24:0) (PW006517)

Organism: Saccharomyces cerevisiae S288C
Source: YMDB

Reactions of these enzymes among the pathway's metabolites
1. PA(12:0/14:1(11Z)) + Hydrogen Ion + Cytidine triphosphate => Pyrophosphate + CDP-DG(12:0/14:1(11Z)); enzyme: Phosphatidate cytidylyltransferase (CDS1), Phosphatidate cytidylyltransferase, mitochondrial (TAM41)
2. CDP-DG(12:0/14:1(11Z)) + Glycerol 3-phosphate => PGP(16:0/16:0) + Hydrogen Ion + Cytidine monophosphate; enzyme: CDP-diacylglycerol--glycerol-3-phosphate 3-phosphatidyltransferase (PGS1)
3. PGP(16:0/16:0) + water => phosphate + PG(16:0/16:0); enzyme: Phosphatidylglycerophosphatase GEP4, mitochondrial (GEP4)
4. PG(16:0/16:0) + CDP-DG(18:1(9Z)/24:0) => Cytidine monophosphate + Hydrogen Ion + CL(12:0/14:1(11Z)/18:1(9Z)/24:0); enzyme: Cardiolipin synthase (CRD1)
5. CL(12:0/14:1(11Z)/18:1(9Z)/24:0) => 1-MLCL(0:0/16:0/16:0/16:0); enzyme: Cld1p (N1P9W4)
6. 2-MLCL(16:0/16:0/16:0/0:0) => CL(12:0/14:1(11Z)/18:1(9Z)/24:0); enzyme: Taz1p (N1NWI7)

Proteins
Probable 1-acyl-sn-glycerol-3-phosphate acyltransferase (SLC1, YDL052C, P33333); Glycerol-3-phosphate O-acyltransferase 1 (GPT1, YBL011W, P32784); Glycerol-3-phosphate O-acyltransferase 2 (GPT2, YKR067W, P36148); Lysophospholipid acyltransferase (ALE1, YOR175C, Q08548); CDP-diacylglycerol--glycerol-3-phosphate 3-phosphatidyltransferase (PGS1, YCL004W, P25578); Phosphatidate cytidylyltransferase (CDS1, YBR029C, P38221); Cardiolipin synthase (CRD1, YDL142C, Q07560); Lipase 5 (TGL5, YOR081C, Q12043); Lipase 4 (TGL4, YKR089C, P36165); Phosphatidylglycerophosphatase GEP4, mitochondrial (GEP4, YHR100C, P38812); Taz1p (N1NWI7); Cld1p (N1P9W4); Mitochondrial distribution and morphology protein 35 (MDM35, YKL053C-A, O60200); Mitochondrial distribution and morphology protein 10 (MDM10, YAL010C, P18409); Maintenance of mitochondrial morphology protein 1 (MMM1, YLL006W, P41800); Mitochondrial distribution and morphology protein 34 (MDM34, YGL219C, P53083); Phosphatidate cytidylyltransferase, mitochondrial (TAM41, YGR046W, P53230); Protein UPS1, mitochondrial (UPS1, YLR193C, Q05776); Lysophosphatidic acid:oleoyl-CoA acyltransferase 1 (LOA1, YPR139C, Q06508); Mitochondrial distribution and morphology protein 12 (MDM12, YOL009C, Q92328)

Metabolites
Coenzyme A; Glycerol 3-phosphate; Pyrophosphate; LPA(16:0/0:0); Cytidine triphosphate; Palmityl-CoA; Dihydroxyacetone phosphate; Cytidine monophosphate; NADPH; NADP; hexadec-2-enoyl-CoA; palmitoyl-CoA; hydron; water; phosphate; PA(16:0/16:1(9Z)); CL(12:0/14:1(11Z)/18:1(9Z)/24:0); 1-MLCL(0:0/16:0/16:0/16:0); 2-MLCL(16:0/16:0/16:0/0:0); CDP-DG(12:0/14:1(11Z)); CDP-DG(18:1(9Z)/24:0); PA(12:0/14:1(11Z)); PGP(16:0/16:0); PG(16:0/16:0); Glycerone phosphate